One subsystem of Pseudomonas_putida_OUS82_RAST_fbamodel_SEED_model (opencobra/COBRA.papers), a genome-scale metabolic model of Pseudomonas putida OUS82: 6 reactions and 8 genes.
The model file names no subsystems; reactions are grouped by the subsystem or pathway that their identifiers have in BiGG, VMH, KEGG or MetaCyc, so a group may be only a fragment of its pathway.

1. ATP:D-glucose 6-phosphotransferase, EC 2.7.1.1, 2.7.1.2
   ATP + D-Glucose ⇌ ADP + H+ + D-glucose-6-phosphate  (cytosol_0)
   Genes: Pseudomonas_putida_OUS82.RAST.CDS.2806

2. dTTP:alpha-D-glucose-1-phosphate thymidylyltransferase, EC 2.7.7.24
   Glucose-1-phosphate + TTP → PPi + dTDPglucose  (cytosol_0)
   Genes: Pseudomonas_putida_OUS82.RAST.CDS.3700

3. dTDPglucose 4,6-hydro-lyase, EC 4.2.1.46
   dTDPglucose → H2O + dTDP-4-oxo-6-deoxy-D-glucose  (cytosol_0)
   Genes: Pseudomonas_putida_OUS82.RAST.CDS.3698

4. dTDP-4-dehydro-6-deoxy-D-glucose 3,5-epimerase, EC 5.1.3.13
   dTDP-4-oxo-6-deoxy-D-glucose ⇌ dTDP-4-oxo-L-rhamnose  (cytosol_0)
   Genes: Pseudomonas_putida_OUS82.RAST.CDS.2099 or Pseudomonas_putida_OUS82.RAST.CDS.3701

5. dTDP-6-deoxy-L-mannose:NADP+ 4-oxidoreductase, EC 1.1.1.133
   NADP + dTDP-rhamnose ⇌ NADPH + H+ + dTDP-4-oxo-L-rhamnose  (cytosol_0)
   Genes: Pseudomonas_putida_OUS82.RAST.CDS.2357 or Pseudomonas_putida_OUS82.RAST.CDS.3699

6. 1D myo Inositol 3 phosphate phosphohydrolase, EC 3.1.3.25
   H2O + Inositol 3-phosphate → Phosphate + L-Inositol  (cytosol_0)
   Genes: Pseudomonas_putida_OUS82.RAST.CDS.2441

Subsystem: Streptomycin biosynthesis